blankName (saracardoso/Metabolic_Models): Carnitine shuttle (endoplasmic reticular)
Organism: Homo sapiens
131 reactions and 7 genes.

1. MAR02780, EC 2.3.1.7
   CoA + O-acetylcarnitine <-> acetyl-CoA + L-carnitine  (endoplasmic reticulum)
   Genes: CRAT
   Evidence: PMID 14598172, 2351134, 6361812, 8132483

2. MAR02778
   L-carnitine [cytosol] + O-acetylcarnitine [endoplasmic reticulum] <-> L-carnitine [endoplasmic reticulum] + O-acetylcarnitine [cytosol]
   Genes: SLC22A5
   Evidence: PMID 14598172, 18406340, 6361812, 8132483, 1735445, 1988962, 2351134, 2355017, 7892212

3. MAR02783
   L-carnitine [cytosol] + malonyl-carnitin [endoplasmic reticulum] <-> L-carnitine [endoplasmic reticulum] + malonyl-carnitin [cytosol]
   Genes: SLC25A20 or SLC25A29
   Evidence: PMID 14598172, 18406340, 6361812, 8132483, 1735445, 1988962, 2351134, 2355017, 7892212

4. MAR02785, EC 2.3.1.7
   CoA + malonyl-carnitin <-> L-carnitine + malonyl-CoA  (endoplasmic reticulum)
   Genes: CRAT
   Evidence: PMID 1735445, 1988962, 2355017, 6361812, 7892212

5. MAR02787
   dodecanoylcarnitine [endoplasmic reticulum] + L-carnitine [cytosol] <-> dodecanoylcarnitine [cytosol] + L-carnitine [endoplasmic reticulum]
   Genes: SLC22A5

6. MAR02788, EC 2.3.1.7
   CoA + dodecanoylcarnitine <-> lauroyl-CoA + L-carnitine  (endoplasmic reticulum)
   Genes: CRAT

7. MAR02789
   L-carnitine [cytosol] + tridecanoylcarnitine [endoplasmic reticulum] <-> L-carnitine [endoplasmic reticulum] + tridecanoylcarnitine [cytosol]
   Genes: SLC22A5

8. MAR02790, EC 2.3.1.7
   CoA + tridecanoylcarnitine <-> L-carnitine + tridecanoyl-CoA  (endoplasmic reticulum)
   Genes: CRAT

9. MAR02791
   L-carnitine [cytosol] + tetradecanoylcarnitine [endoplasmic reticulum] <-> L-carnitine [endoplasmic reticulum] + tetradecanoylcarnitine [cytosol]
   Genes: SLC22A5

10. MAR02792, EC 2.3.1.7
   CoA + tetradecanoylcarnitine <-> L-carnitine + myristoyl-CoA  (endoplasmic reticulum)
   Genes: CRAT

11. MAR02793
   L-carnitine [cytosol] + tetradecenoylcarnitine(5) [endoplasmic reticulum] <-> L-carnitine [endoplasmic reticulum] + tetradecenoylcarnitine(5) [cytosol]
   Genes: SLC22A5

12. MAR02794, EC 2.3.1.7
   (9E)-tetradecenoyl-CoA + L-carnitine <-> CoA + tetradecenoylcarnitine(5)  (endoplasmic reticulum)
   Genes: CRAT

13. MAR02795
   L-carnitine [cytosol] + tetradecenoylcarnitine(7) [endoplasmic reticulum] <-> L-carnitine [endoplasmic reticulum] + tetradecenoylcarnitine(7) [cytosol]
   Genes: SLC22A5

14. MAR02796, EC 2.3.1.7
   (7Z)-tetradecenoyl-CoA + L-carnitine <-> CoA + tetradecenoylcarnitine(7)  (endoplasmic reticulum)
   Genes: CRAT

15. MAR02797
   L-carnitine [cytosol] + tetradecenoylcarnitine(9) [endoplasmic reticulum] <-> L-carnitine [endoplasmic reticulum] + tetradecenoylcarnitine(9) [cytosol]
   Genes: SLC22A5

16. MAR02798, EC 2.3.1.7
   5-tetradecenoyl-CoA + L-carnitine <-> CoA + tetradecenoylcarnitine(9)  (endoplasmic reticulum)
   Genes: CRAT

17. MAR02799
   L-carnitine [cytosol] + pentadecanoylcarnitine [endoplasmic reticulum] <-> L-carnitine [endoplasmic reticulum] + pentadecanoylcarnitine [cytosol]
   Genes: SLC22A5

18. MAR02800, EC 2.3.1.7
   CoA + pentadecanoylcarnitine <-> L-carnitine + pentadecanoyl-CoA  (endoplasmic reticulum)
   Genes: CRAT

19. MAR02801
   L-carnitine [cytosol] + L-palmitoylcarnitine [endoplasmic reticulum] <-> L-carnitine [endoplasmic reticulum] + L-palmitoylcarnitine [cytosol]
   Genes: SLC22A5
   Evidence: PMID 14598172, 18406340, 6361812, 8132483, 1735445, 1988962, 2351134, 2355017, 7892212, 9399886

20. MAR02803, EC 2.3.1.7
   CoA + L-palmitoylcarnitine <-> L-carnitine + palmitoyl-CoA  (endoplasmic reticulum)
   Genes: CRAT
   Evidence: PMID 1735445, 1988962, 2355017, 6361812, 7892212, 7711730

21. MAR02805
   hexadecenoylcarnitine(9) [endoplasmic reticulum] + L-carnitine [cytosol] <-> hexadecenoylcarnitine(9) [cytosol] + L-carnitine [endoplasmic reticulum]
   Genes: SLC22A5

22. MAR02806, EC 2.3.1.7
   7-hexadecenoyl-CoA + L-carnitine <-> CoA + hexadecenoylcarnitine(9)  (endoplasmic reticulum)
   Genes: CRAT

23. MAR02807
   L-carnitine [cytosol] + palmitoleoyl-carnitine [endoplasmic reticulum] <-> L-carnitine [endoplasmic reticulum] + palmitoleoyl-carnitine [cytosol]
   Genes: SLC22A5
   Evidence: PMID 14598172, 18406340, 6361812, 8132483, 1735445, 1988962, 2351134, 2355017, 7892212

24. MAR02809, EC 2.3.1.7
   CoA + palmitoleoyl-carnitine <-> L-carnitine + palmitoleoyl-CoA  (endoplasmic reticulum)
   Genes: CRAT
   Evidence: PMID 1735445, 1988962, 2355017, 6361812, 7892212

25. MAR02811
   heptadecanoylcarnitine [endoplasmic reticulum] + L-carnitine [cytosol] <-> heptadecanoylcarnitine [cytosol] + L-carnitine [endoplasmic reticulum]
   Genes: SLC22A5

26. MAR02812, EC 2.3.1.7
   CoA + heptadecanoylcarnitine <-> heptadecanoyl-CoA + L-carnitine  (endoplasmic reticulum)
   Genes: CRAT

27. MAR02813
   heptadecenoylcarnitine(7) [endoplasmic reticulum] + L-carnitine [cytosol] <-> heptadecenoylcarnitine(7) [cytosol] + L-carnitine [endoplasmic reticulum]
   Genes: SLC22A5

28. MAR02814, EC 2.3.1.7
   (10Z)-heptadecenoyl-CoA + L-carnitine <-> CoA + heptadecenoylcarnitine(7)  (endoplasmic reticulum)
   Genes: CRAT

29. MAR02815
   heptadecenoylcarnitine(8) [endoplasmic reticulum] + L-carnitine [cytosol] <-> heptadecenoylcarnitine(8) [cytosol] + L-carnitine [endoplasmic reticulum]
   Genes: SLC22A5

30. MAR02816, EC 2.3.1.7
   9-heptadecenoyl-CoA + L-carnitine <-> CoA + heptadecenoylcarnitine(8)  (endoplasmic reticulum)
   Genes: CRAT

31. MAR02817
   L-carnitine [cytosol] + stearoylcarnitine [endoplasmic reticulum] <-> L-carnitine [endoplasmic reticulum] + stearoylcarnitine [cytosol]
   Genes: SLC22A5

32. MAR02819, EC 2.3.1.7
   CoA + stearoylcarnitine <-> L-carnitine + stearoyl-CoA  (endoplasmic reticulum)
   Genes: CRAT

33. MAR02821
   L-carnitine [cytosol] + octadecenoylcarnitine(5) [endoplasmic reticulum] <-> L-carnitine [endoplasmic reticulum] + octadecenoylcarnitine(5) [cytosol]
   Genes: SLC22A5

34. MAR02822, EC 2.3.1.7
   (13Z)-octadecenoyl-CoA + L-carnitine <-> CoA + octadecenoylcarnitine(5)  (endoplasmic reticulum)
   Genes: CRAT

35. MAR02823
   L-carnitine [cytosol] + octadecenoylcarnitine(7) [endoplasmic reticulum] <-> L-carnitine [endoplasmic reticulum] + octadecenoylcarnitine(7) [cytosol]
   Genes: SLC22A5

36. MAR02824, EC 2.3.1.7
   CoA + octadecenoylcarnitine(7) <-> cis-vaccenoyl-CoA + L-carnitine  (endoplasmic reticulum)
   Genes: CRAT

37. MAR02825
   L-carnitine [endoplasmic reticulum] + L-oleoylcarnitine [cytosol] -> L-carnitine [cytosol] + L-oleoylcarnitine [endoplasmic reticulum]
   Genes: SLC22A5
   Evidence: PMID 14598172, 18406340, 6361812, 8132483, 1735445, 1988962, 2351134, 2355017, 7892212

38. MAR02831
   L-carnitine [cytosol] + octadecenoylcarnitine(11) [endoplasmic reticulum] <-> L-carnitine [endoplasmic reticulum] + octadecenoylcarnitine(11) [cytosol]
   Genes: SLC22A5

39. MAR02827, EC 2.3.1.7
   CoA + L-oleoylcarnitine <-> L-carnitine + oleoyl-CoA  (endoplasmic reticulum)
   Genes: CRAT
   Evidence: PMID 1735445, 1988962, 2355017, 6361812, 7892212

40. MAR02829
   (9E)-octadecenoylcarnitine [cytosol] + L-carnitine [endoplasmic reticulum] -> (9E)-octadecenoylcarnitine [endoplasmic reticulum] + L-carnitine [cytosol]
   Genes: SLC22A5

41. MAR02830, EC 2.3.1.7
   (9E)-octadecenoylcarnitine + CoA -> (9E)-octadecenoyl-CoA + L-carnitine  (endoplasmic reticulum)
   Genes: CRAT

42. MAR02832, EC 2.3.1.7
   (7Z)-octadecenoyl-CoA + L-carnitine <-> CoA + octadecenoylcarnitine(11)  (endoplasmic reticulum)
   Genes: CRAT

43. MAR02833
   (6Z,9Z)-octadecadienoylcarnitine [cytosol] + L-carnitine [endoplasmic reticulum] -> (6Z,9Z)-octadecadienoylcarnitine [endoplasmic reticulum] + L-carnitine [cytosol]
   Genes: SLC22A5

44. MAR02834, EC 2.3.1.7
   (6Z,9Z)-octadecadienoylcarnitine + CoA -> (6Z,9Z)-octadecadienoyl-CoA + L-carnitine  (endoplasmic reticulum)
   Genes: CRAT

45. MAR02835
   L-carnitine [cytosol] + nonadecanoylcarnitine [endoplasmic reticulum] <-> L-carnitine [endoplasmic reticulum] + nonadecanoylcarnitine [cytosol]
   Genes: SLC22A5

46. MAR02836, EC 2.3.1.7
   CoA + nonadecanoylcarnitine <-> L-carnitine + nonadecanoyl-CoA  (endoplasmic reticulum)
   Genes: CRAT

47. MAR02837
   eicosanoylcarnitine [endoplasmic reticulum] + L-carnitine [cytosol] <-> eicosanoylcarnitine [cytosol] + L-carnitine [endoplasmic reticulum]
   Genes: SLC22A5

48. MAR02838, EC 2.3.1.7
   CoA + eicosanoylcarnitine <-> eicosanoyl-CoA + L-carnitine  (endoplasmic reticulum)
   Genes: CRAT

49. MAR02839
   eicosenoylcarnitine(9) [endoplasmic reticulum] + L-carnitine [cytosol] <-> eicosenoylcarnitine(9) [cytosol] + L-carnitine [endoplasmic reticulum]
   Genes: SLC22A5

50. MAR02840, EC 2.3.1.7
   (11Z)-eicosenoyl-CoA + L-carnitine <-> CoA + eicosenoylcarnitine(9)  (endoplasmic reticulum)
   Genes: CRAT

51. MAR02841
   eicosenoylcarnitine(11) [endoplasmic reticulum] + L-carnitine [cytosol] <-> eicosenoylcarnitine(11) [cytosol] + L-carnitine [endoplasmic reticulum]
   Genes: SLC22A5

52. MAR02842, EC 2.3.1.7
   9-eicosenoyl-CoA + L-carnitine <-> CoA + eicosenoylcarnitine(11)  (endoplasmic reticulum)
   Genes: CRAT

53. MAR02843
   eicosenoylcarnitine(7) [endoplasmic reticulum] + L-carnitine [cytosol] <-> eicosenoylcarnitine(7) [cytosol] + L-carnitine [endoplasmic reticulum]
   Genes: SLC22A5

54. MAR02844, EC 2.3.1.7
   (13Z)-eicosenoyl-CoA + L-carnitine <-> CoA + eicosenoylcarnitine(7)  (endoplasmic reticulum)
   Genes: CRAT

55. MAR02845
   (8Z,11Z)-eicosadienoylcarnitine [cytosol] + L-carnitine [endoplasmic reticulum] <-> (8Z,11Z)-eicosadienoylcarnitine [endoplasmic reticulum] + L-carnitine [cytosol]
   Genes: SLC22A5

56. MAR02846, EC 2.3.1.7
   (8Z,11Z)-eicosadienoyl-CoA + L-carnitine <-> (8Z,11Z)-eicosadienoylcarnitine + CoA  (endoplasmic reticulum)
   Genes: CRAT

57. MAR02847
   (5Z,8Z,11Z)-eicosatrienoylcarnitine [cytosol] + L-carnitine [endoplasmic reticulum] <-> (5Z,8Z,11Z)-eicosatrienoylcarnitine [endoplasmic reticulum] + L-carnitine [cytosol]
   Genes: SLC22A5

58. MAR02848, EC 2.3.1.7
   (5Z,8Z,11Z)-eicosatrienoyl-CoA + L-carnitine <-> (5Z,8Z,11Z)-eicosatrienoylcarnitine + CoA  (endoplasmic reticulum)
   Genes: CRAT

59. MAR02849
   heneicosanoylcarnitine [endoplasmic reticulum] + L-carnitine [cytosol] <-> heneicosanoylcarnitine [cytosol] + L-carnitine [endoplasmic reticulum]
   Genes: SLC22A5

60. MAR02850, EC 2.3.1.7
   CoA + heneicosanoylcarnitine <-> heneicosanoyl-CoA + L-carnitine  (endoplasmic reticulum)
   Genes: CRAT

61. MAR02851
   docosanoylcarnitine [endoplasmic reticulum] + L-carnitine [cytosol] <-> docosanoylcarnitine [cytosol] + L-carnitine [endoplasmic reticulum]
   Genes: SLC22A5

62. MAR02852, EC 2.3.1.7
   CoA + docosanoylcarnitine <-> docosanoyl-CoA + L-carnitine  (endoplasmic reticulum)
   Genes: CRAT

63. MAR02853
   docosenoylcarnitine [endoplasmic reticulum] + L-carnitine [cytosol] <-> docosenoylcarnitine [cytosol] + L-carnitine [endoplasmic reticulum]
   Genes: SLC22A5

64. MAR02854, EC 2.3.1.7
   (13Z)-docosenoyl-CoA + L-carnitine <-> CoA + docosenoylcarnitine  (endoplasmic reticulum)
   Genes: CRAT

65. MAR02855
   docosenoylcarnitine(11) [endoplasmic reticulum] + L-carnitine [cytosol] <-> docosenoylcarnitine(11) [cytosol] + L-carnitine [endoplasmic reticulum]
   Genes: SLC22A5

66. MAR02856, EC 2.3.1.7
   (11Z)-docosenoyl-CoA + L-carnitine <-> CoA + docosenoylcarnitine(11)  (endoplasmic reticulum)
   Genes: CRAT

67. MAR02857
   L-carnitine [cytosol] + octadecatrienoylcarnitine [endoplasmic reticulum] <-> L-carnitine [endoplasmic reticulum] + octadecatrienoylcarnitine [cytosol]
   Genes: SLC22A5

68. MAR02859, EC 2.3.1.7
   CoA + octadecatrienoylcarnitine <-> L-carnitine + linolenoyl-CoA  (endoplasmic reticulum)
   Genes: CRAT

69. MAR02861
   (6Z,9Z,12Z,15Z)-octadecatetraenoylcarnitine [cytosol] + L-carnitine [endoplasmic reticulum] <-> (6Z,9Z,12Z,15Z)-octadecatetraenoylcarnitine [endoplasmic reticulum] + L-carnitine [cytosol]
   Genes: SLC22A5

70. MAR02862, EC 2.3.1.7
   (6Z,9Z,12Z,15Z)-octadecatetraenoyl-CoA + L-carnitine <-> (6Z,9Z,12Z,15Z)-octadecatetraenoylcarnitine + CoA  (endoplasmic reticulum)
   Genes: CRAT

71. MAR02863
   (8Z,11Z,14Z,17Z)-eicosatetraenoylcarnitine [cytosol] + L-carnitine [endoplasmic reticulum] <-> (8Z,11Z,14Z,17Z)-eicosatetraenoylcarnitine [endoplasmic reticulum] + L-carnitine [cytosol]
   Genes: SLC22A5

72. MAR02864, EC 2.3.1.7
   (8Z,11Z,14Z,17Z)-eicosatetraenoyl-CoA + L-carnitine <-> (8Z,11Z,14Z,17Z)-eicosatetraenoylcarnitine + CoA  (endoplasmic reticulum)
   Genes: CRAT

73. MAR02865
   (5Z,8Z,11Z,14Z,17Z)-eicosapentaenoylcarnitine [cytosol] + L-carnitine [endoplasmic reticulum] <-> (5Z,8Z,11Z,14Z,17Z)-eicosapentaenoylcarnitine [endoplasmic reticulum] + L-carnitine [cytosol]
   Genes: SLC22A5

74. MAR02866, EC 2.3.1.7
   (5Z,8Z,11Z,14Z,17Z)-eicosapentaenoyl-CoA + L-carnitine <-> (5Z,8Z,11Z,14Z,17Z)-eicosapentaenoylcarnitine + CoA  (endoplasmic reticulum)
   Genes: CRAT

75. MAR02867
   (7Z,10Z,13Z,16Z,19Z)-docosapentaenoylcarnitine [cytosol] + L-carnitine [endoplasmic reticulum] <-> (7Z,10Z,13Z,16Z,19Z)-docosapentaenoylcarnitine [endoplasmic reticulum] + L-carnitine [cytosol]
   Genes: SLC22A5

76. MAR02868, EC 2.3.1.7
   (7Z,10Z,13Z,16Z,19Z)-docosapentaenoyl-CoA + L-carnitine <-> (7Z,10Z,13Z,16Z,19Z)-docosapentaenoylcarnitine + CoA  (endoplasmic reticulum)
   Genes: CRAT

77. MAR02869
   docosahexaenoylcarnitine [endoplasmic reticulum] + L-carnitine [cytosol] <-> docosahexaenoylcarnitine [cytosol] + L-carnitine [endoplasmic reticulum]
   Genes: SLC22A5

78. MAR02870, EC 2.3.1.7
   (4Z,7Z,10Z,13Z,16Z,19Z)-docosahexaenoyl-CoA + L-carnitine <-> CoA + docosahexaenoylcarnitine  (endoplasmic reticulum)
   Genes: CRAT

79. MAR02871
   (11Z,14Z,17Z)-eicosatrienoylcarnitine [cytosol] + L-carnitine [endoplasmic reticulum] <-> (11Z,14Z,17Z)-eicosatrienoylcarnitine [endoplasmic reticulum] + L-carnitine [cytosol]
   Genes: SLC22A5

80. MAR02872, EC 2.3.1.7
   (11Z,14Z,17Z)-eicosatrienoyl-CoA + L-carnitine <-> (11Z,14Z,17Z)-eicosatrienoylcarnitine + CoA  (endoplasmic reticulum)
   Genes: CRAT

81. MAR02873
   13,16,19-docosatrienoylcarnitine [cytosol] + L-carnitine [endoplasmic reticulum] <-> 13,16,19-docosatrienoylcarnitine [endoplasmic reticulum] + L-carnitine [cytosol]
   Genes: SLC22A5

82. MAR02874, EC 2.3.1.7
   13,16,19-docosatrienoyl-CoA + L-carnitine <-> 13,16,19-docosatrienoylcarnitine + CoA  (endoplasmic reticulum)
   Genes: CRAT

83. MAR02875
   10,13,16,19-docosatetraenoylcarnitine [cytosol] + L-carnitine [endoplasmic reticulum] <-> 10,13,16,19-docosatetraenoylcarnitine [endoplasmic reticulum] + L-carnitine [cytosol]
   Genes: SLC22A5

84. MAR02876, EC 2.3.1.7
   10,13,16,19-docosatetraenoyl-CoA + L-carnitine <-> 10,13,16,19-docosatetraenoylcarnitine + CoA  (endoplasmic reticulum)
   Genes: CRAT

85. MAR02878
   12,15,18,21-tetracosatetraenoylcarnitine [cytosol] + L-carnitine [endoplasmic reticulum] <-> 12,15,18,21-tetracosatetraenoylcarnitine [endoplasmic reticulum] + L-carnitine [cytosol]
   Genes: SLC22A5

86. MAR02879, EC 2.3.1.7
   12,15,18,21-tetracosatetraenoyl-CoA + L-carnitine <-> 12,15,18,21-tetracosatetraenoylcarnitine + CoA  (endoplasmic reticulum)
   Genes: CRAT

87. MAR02880
   L-carnitine [cytosol] + linoleic-carnitine [endoplasmic reticulum] <-> L-carnitine [endoplasmic reticulum] + linoleic-carnitine [cytosol]
   Genes: SLC22A5

88. MAR02882, EC 2.3.1.7
   CoA + linoleic-carnitine <-> L-carnitine + linoleoyl-CoA  (endoplasmic reticulum)
   Genes: CRAT

89. MAR02884
   gamma-linolenoylcarnitine [endoplasmic reticulum] + L-carnitine [cytosol] <-> gamma-linolenoylcarnitine [cytosol] + L-carnitine [endoplasmic reticulum]
   Genes: SLC22A5

90. MAR02886, EC 2.3.1.7
   CoA + gamma-linolenoylcarnitine <-> gamma-linolenoyl-CoA + L-carnitine  (endoplasmic reticulum)
   Genes: CRAT

91. MAR02888
   eicosatrienoylcarnitine [endoplasmic reticulum] + L-carnitine [cytosol] <-> eicosatrienoylcarnitine [cytosol] + L-carnitine [endoplasmic reticulum]
   Genes: SLC22A5

92. MAR02890, EC 2.3.1.7
   CoA + eicosatrienoylcarnitine <-> dihomo-gamma-linolenoyl-CoA + L-carnitine  (endoplasmic reticulum)
   Genes: CRAT

93. MAR02892
   arachidonyl-carnitine [endoplasmic reticulum] + L-carnitine [cytosol] <-> arachidonyl-carnitine [cytosol] + L-carnitine [endoplasmic reticulum]
   Genes: SLC22A5

94. MAR02894, EC 2.3.1.7
   arachidonyl-carnitine + CoA <-> arachidonyl-CoA + L-carnitine  (endoplasmic reticulum)
   Genes: CRAT

95. MAR02896
   L-carnitine [cytosol] + ocosatetraenoylcarnitine [endoplasmic reticulum] <-> L-carnitine [endoplasmic reticulum] + ocosatetraenoylcarnitine [cytosol]
   Genes: SLC22A5

96. MAR02897, EC 2.3.1.7
   (7Z,10Z,13Z,16Z)-docosatetraenoyl-CoA + L-carnitine <-> CoA + ocosatetraenoylcarnitine  (endoplasmic reticulum)
   Genes: CRAT

97. MAR02898
   (4Z,7Z,10Z,13Z,16Z)-docosapentaenoylcarnitine [cytosol] + L-carnitine [endoplasmic reticulum] <-> (4Z,7Z,10Z,13Z,16Z)-docosapentaenoylcarnitine [endoplasmic reticulum] + L-carnitine [cytosol]
   Genes: SLC22A5

98. MAR02899, EC 2.3.1.7
   (4Z,7Z,10Z,13Z,16Z)-docosapentaenoyl-CoA + L-carnitine <-> (4Z,7Z,10Z,13Z,16Z)-docosapentaenoylcarnitine + CoA  (endoplasmic reticulum)
   Genes: CRAT

99. MAR02900
   eicosadienoylcarnitine [endoplasmic reticulum] + L-carnitine [cytosol] <-> eicosadienoylcarnitine [cytosol] + L-carnitine [endoplasmic reticulum]
   Genes: SLC22A5

100. MAR02901, EC 2.3.1.7
   (11Z,14Z)-eicosadienoyl-CoA + L-carnitine <-> CoA + eicosadienoylcarnitine  (endoplasmic reticulum)
   Genes: CRAT

101. MAR02902
   (13Z,16Z)-docosadienoylcarnitine [cytosol] + L-carnitine [endoplasmic reticulum] <-> (13Z,16Z)-docosadienoylcarnitine [endoplasmic reticulum] + L-carnitine [cytosol]
   Genes: SLC22A5

102. MAR02903, EC 2.3.1.7
   (13Z,16Z)-docosadienoyl-CoA + L-carnitine <-> (13Z,16Z)-docosadienoylcarnitine + CoA + H+  (endoplasmic reticulum)
   Genes: CRAT

103. MAR02904
   10,13,16-docosatrienoylcarnitine [cytosol] + L-carnitine [endoplasmic reticulum] <-> 10,13,16-docosatrienoylcarnitine [endoplasmic reticulum] + L-carnitine [cytosol]
   Genes: SLC22A5

104. MAR02905, EC 2.3.1.7
   10,13,16-docosatrienoyl-CoA + L-carnitine <-> 10,13,16-docosatrienoylcarnitine + CoA  (endoplasmic reticulum)
   Genes: CRAT

105. MAR02906, EC 2.3.1.21
   CoA + tricosanoylcarnitine <-> L-carnitine + tricosanoyl-CoA  (cytosol)
   Genes: CPT1A or CPT1C or CPT1B

106. MAR02907
   L-carnitine [cytosol] + tricosanoylcarnitine [endoplasmic reticulum] <-> L-carnitine [endoplasmic reticulum] + tricosanoylcarnitine [cytosol]
   Genes: SLC22A5

107. MAR02908, EC 2.3.1.7
   CoA + tricosanoylcarnitine <-> L-carnitine + tricosanoyl-CoA  (endoplasmic reticulum)
   Genes: CRAT

108. MAR02910
   L-carnitine [cytosol] + tetracosanoylcarnitine [endoplasmic reticulum] <-> L-carnitine [endoplasmic reticulum] + tetracosanoylcarnitine [cytosol]
   Genes: SLC22A5

109. MAR02911, EC 2.3.1.7
   CoA + tetracosanoylcarnitine <-> L-carnitine + tetracosanoyl-CoA  (endoplasmic reticulum)
   Genes: CRAT

110. MAR02913
   (15Z)-tetracosenoylcarnitine [cytosol] + L-carnitine [endoplasmic reticulum] <-> (15Z)-tetracosenoylcarnitine [endoplasmic reticulum] + L-carnitine [cytosol]
   Genes: SLC22A5

111. MAR02914, EC 2.3.1.7
   (15Z)-tetracosenoyl-CoA + L-carnitine <-> (15Z)-tetracosenoylcarnitine + CoA  (endoplasmic reticulum)
   Genes: CRAT

112. MAR02909, EC 2.3.1.21
   CoA + tetracosanoylcarnitine <-> L-carnitine + tetracosanoyl-CoA  (cytosol)
   Genes: CPT1A or CPT1C or CPT1B

113. MAR02912, EC 2.3.1.21
   (15Z)-tetracosenoyl-CoA + L-carnitine <-> (15Z)-tetracosenoylcarnitine + CoA  (cytosol)
   Genes: CPT1A or CPT1C or CPT1B

114. MAR02915, EC 2.3.1.21
   CoA + hexacosanoylcarnitine <-> hexacosanoyl-CoA + L-carnitine  (cytosol)
   Genes: CPT1A or CPT1C or CPT1B

115. MAR02916
   hexacosanoylcarnitine [endoplasmic reticulum] + L-carnitine [cytosol] <-> hexacosanoylcarnitine [cytosol] + L-carnitine [endoplasmic reticulum]
   Genes: SLC22A5

116. MAR02917, EC 2.3.1.7
   CoA + hexacosanoylcarnitine <-> hexacosanoyl-CoA + L-carnitine  (endoplasmic reticulum)
   Genes: CRAT

117. MAR02919
   hexacosenoylcarnitine [endoplasmic reticulum] + L-carnitine [cytosol] <-> hexacosenoylcarnitine [cytosol] + L-carnitine [endoplasmic reticulum]
   Genes: SLC22A5

118. MAR02918, EC 2.3.1.21
   CoA + hexacosenoylcarnitine <-> hexacosenoyl-CoA + L-carnitine  (cytosol)
   Genes: CPT1A or CPT1C or CPT1B

119. MAR02921, EC 2.3.1.21
   (9Z,12Z,15Z,18Z,21Z)-tetracosapentaenoyl-CoA + L-carnitine <-> (9Z,12Z,15Z,18Z,21Z)-tetracosapentaenoylcarnitine + CoA  (cytosol)
   Genes: CPT1A or CPT1C or CPT1B

120. MAR02922
   (9Z,12Z,15Z,18Z,21Z)-tetracosapentaenoylcarnitine [cytosol] + L-carnitine [endoplasmic reticulum] <-> (9Z,12Z,15Z,18Z,21Z)-tetracosapentaenoylcarnitine [endoplasmic reticulum] + L-carnitine [cytosol]
   Genes: SLC22A5

121. MAR02923, EC 2.3.1.7
   (9Z,12Z,15Z,18Z,21Z)-tetracosapentaenoyl-CoA + L-carnitine <-> (9Z,12Z,15Z,18Z,21Z)-tetracosapentaenoylcarnitine + CoA  (endoplasmic reticulum)
   Genes: CRAT

122. MAR02924, EC 2.3.1.21
   (9Z,12Z,15Z,18Z)-tetracosatetraenoyl-CoA + L-carnitine <-> (9Z,12Z,15Z,18Z)-tetracosatetraenoylcarnitine + CoA  (cytosol)
   Genes: CPT1A or CPT1C or CPT1B

123. MAR02925
   (9Z,12Z,15Z,18Z)-tetracosatetraenoylcarnitine [cytosol] + L-carnitine [endoplasmic reticulum] <-> (9Z,12Z,15Z,18Z)-tetracosatetraenoylcarnitine [endoplasmic reticulum] + L-carnitine [cytosol]
   Genes: SLC22A5

124. MAR02926, EC 2.3.1.7
   (9Z,12Z,15Z,18Z)-tetracosatetraenoyl-CoA + L-carnitine <-> (9Z,12Z,15Z,18Z)-tetracosatetraenoylcarnitine + CoA  (endoplasmic reticulum)
   Genes: CRAT

125. MAR02927, EC 2.3.1.21
   (6Z,9Z,12Z,15Z,18Z)-tetracosapentaenoyl-CoA + L-carnitine <-> (6Z,9Z,12Z,15Z,18Z)-tetracosapentaenoylcarnitine + CoA  (cytosol)
   Genes: CPT1A or CPT1C or CPT1B

126. MAR02928
   (6Z,9Z,12Z,15Z,18Z)-tetracosapentaenoylcarnitine [cytosol] + L-carnitine [endoplasmic reticulum] <-> (6Z,9Z,12Z,15Z,18Z)-tetracosapentaenoylcarnitine [endoplasmic reticulum] + L-carnitine [cytosol]
   Genes: SLC22A5

127. MAR02929, EC 2.3.1.7
   (6Z,9Z,12Z,15Z,18Z)-tetracosapentaenoyl-CoA + L-carnitine <-> (6Z,9Z,12Z,15Z,18Z)-tetracosapentaenoylcarnitine + CoA  (endoplasmic reticulum)
   Genes: CRAT

128. MAR02930, EC 2.3.1.21
   (6Z,9Z,12Z,15Z,18Z,21Z)-tetracosahexaenoyl-CoA + L-carnitine <-> (6Z,9Z,12Z,15Z,18Z,21Z)-tetracosahexaenoylcarnitine + CoA  (cytosol)
   Genes: CPT1A or CPT1C or CPT1B

129. MAR02931
   (6Z,9Z,12Z,15Z,18Z,21Z)-tetracosahexaenoylcarnitine [cytosol] + L-carnitine [endoplasmic reticulum] <-> (6Z,9Z,12Z,15Z,18Z,21Z)-tetracosahexaenoylcarnitine [endoplasmic reticulum] + L-carnitine [cytosol]
   Genes: SLC22A5

130. MAR02932, EC 2.3.1.7
   (6Z,9Z,12Z,15Z,18Z,21Z)-tetracosahexaenoyl-CoA + L-carnitine <-> (6Z,9Z,12Z,15Z,18Z,21Z)-tetracosahexaenoylcarnitine + CoA  (endoplasmic reticulum)
   Genes: CRAT

131. MAR02920, EC 2.3.1.7
   CoA + hexacosenoylcarnitine <-> hexacosenoyl-CoA + L-carnitine  (endoplasmic reticulum)
   Genes: CRAT